One subsystem of m9-EX_glc_e7.44-EX_h2o2_e0.5-oxidative_stress_60minContext_Model (extrevaro/e-merlin), a genome-scale metabolic model of Pseudomonas putida KT2440: 3 reactions and 2 genes.
The model file names no subsystems; reactions are grouped by the subsystem or pathway that their identifiers have in BiGG, VMH, KEGG or MetaCyc, so a group may be only a fragment of its pathway.

reaction | equation | compartment | EC | gene rule | PMID
2-C-methyl-D-erythritol 2,4-cyclodiphosphate synthase | 2-phospho-4-(cytidine 5'-diphospho)-2-C-methyl-D-erythritol -> 2-C-methyl-D-erythritol 2,4-cyclodiphosphate + CMP C9H12N3O8P | cytosol | 4.6.1.12 | PP_1618 | -
2-C-methyl-D-erythritol 4-phosphate cytidylyltransferase | 2-C-methyl-D-erythritol 4-phosphate + CTP C9H12N3O14P3 -> 4-(cytidine 5'-diphospho)-2-C-methyl-D-erythritol + Diphosphate | cytosol | - | PP_1614 | -
2-C-methyl-D-erythritol 2,4-cyclodiphosphate synthase | 2-phospho-4-(cytidine 5'-diphospho)-2-C-methyl-D-erythritol -> 2-C-methyl-D-erythritol 2,4-cyclodiphosphate + CMP C9H12N3O8P | cytosol | 4.6.1.12 | PP_1618 | -

Genes: PP_1618, PP_1614

Subsystem: Cofactor and Prosthetic Group Biosynthesis, Terpenoid backbone biosynthesis